Pantothenate and CoA biosynthesis - Limnohabitans sp. 103DPR2
KEGG pathway lim00770
Organism: Limnohabitans sp. 103DPR2 (Prokaryotes > Bacteria > Betaproteobacteria > Limnohabitans)
Derived from the reference map by orthology, which does not show that the pathway is active here.
Class: Metabolism > Metabolism of cofactors and vitamins

## Coenzyme A biosynthesis, pantothenate => CoA (module M00120, complete in this genome)
(1) Pantothenate => D-4'-Phosphopantothenate. ATP + Pantothenate <=> ADP + D-4'-Phosphopantothenate (R03018, EC 2.7.1.33). Catalysed by type III pantothenate kinase: coaX (L103DPR2_00617).
(2) D-4'-Phosphopantothenate => (R)-4'-Phosphopantothenoyl-L-cysteine. CTP + D-4'-Phosphopantothenate + L-Cysteine <=> CMP + Diphosphate + (R)-4'-Phosphopantothenoyl-L-cysteine (R04231, EC 6.3.2.5). Catalysed by phosphopantothenoylcysteine decarboxylase / phosphopantothenate---cysteine ligase: coaBC (L103DPR2_01423).
(3) (R)-4'-Phosphopantothenoyl-L-cysteine => Pantetheine 4'-phosphate. (R)-4'-Phosphopantothenoyl-L-cysteine <=> Pantetheine 4'-phosphate + CO2 (R03269, EC 4.1.1.36). Catalysed by phosphopantothenoylcysteine decarboxylase / phosphopantothenate---cysteine ligase: coaBC.
(4) Pantetheine 4'-phosphate <=> Dephospho-CoA. ATP + Pantetheine 4'-phosphate <=> Diphosphate + Dephospho-CoA (R03035, EC 2.7.7.3). Catalysed by pantetheine-phosphate adenylyltransferase: coaD (L103DPR2_02512).
(5) Dephospho-CoA => CoA. ATP + Dephospho-CoA <=> ADP + CoA (R00130, EC 2.7.1.24). Catalysed by dephospho-CoA kinase: coaE (L103DPR2_00764).

## Further reactions
  2-Dehydropantoate <=> (R)-Pantoate. (R)-Pantoate + NADP+ <=> 2-Dehydropantoate + NADPH + H+ (R02472, EC 1.1.1.169). Catalysed by 2-dehydropantoate 2-reductase: L103DPR2_00432, panE (L103DPR2_02171).
  L-Valine <=> 3-Methyl-2-oxobutanoic acid. L-Valine + 2-Oxoglutarate <=> 3-Methyl-2-oxobutanoic acid + L-Glutamate (R01214, EC 2.6.1.42). Catalysed by branched-chain amino acid aminotransferase: ilvE (L103DPR2_00419).
  3-Aminopropanal => beta-Alanine. 3-Aminopropanal + NAD+ + H2O <=> beta-Alanine + NADH + H+ (R00904, EC 1.2.1.3). Catalysed by aldehyde dehydrogenase (NAD+): puuC (L103DPR2_01550).
  CoA + Apo-[acyl-carrier protein] => Acyl-carrier protein + Adenosine 3',5'-bisphosphate. CoA + Apo-[acyl-carrier protein] <=> Adenosine 3',5'-bisphosphate + Acyl-carrier protein (R01625, EC 2.7.8.7). Catalysed by holo-[acyl-carrier protein] synthase: acpS (L103DPR2_02420).
  Pyruvate => (S)-2-Acetolactate. (S)-2-Acetolactate + CO2 <=> 2 Pyruvate (R00226, EC 2.2.1.6). Catalysed by acetolactate synthase I/II/III large subunit: mdlC (L103DPR2_00961), ilvI_1 (L103DPR2_01562), ilvI_2 (L103DPR2_02014); acetolactate synthase I/III small subunit: ilvH (L103DPR2_01563).
  (S)-2-Acetolactate => (R)-2,3-Dihydroxy-3-methylbutanoate. (R)-2,3-Dihydroxy-3-methylbutanoate + NADP+ <=> (S)-2-Acetolactate + NADPH + H+ (R04439, EC 1.1.1.86). Catalysed by ketol-acid reductoisomerase: ilvC (L103DPR2_01564).
  (R)-2,3-Dihydroxy-3-methylbutanoate => 3-Methyl-2-oxobutanoic acid. (R)-2,3-Dihydroxy-3-methylbutanoate <=> 3-Methyl-2-oxobutanoic acid + H2O (R04441, EC 4.2.1.9). Catalysed by dihydroxy-acid dehydratase: ilvD (L103DPR2_02111).
  3-Ureidopropionate => beta-Alanine. 3-Ureidopropionate + H2O <=> beta-Alanine + CO2 + Ammonia (R00905, EC 3.5.1.6). Catalysed by beta-ureidopropionase / N-carbamoyl-L-amino-acid hydrolase: amaB (L103DPR2_01152).
  Pantetheine => Pantetheine 4'-phosphate. ATP + Pantetheine <=> ADP + Pantetheine 4'-phosphate (R02971, EC 2.7.1.33). Catalysed by type III pantothenate kinase: coaX.
  N-((R)-Pantothenoyl)-L-cysteine => (R)-4'-Phosphopantothenoyl-L-cysteine. ATP + N-((R)-Pantothenoyl)-L-cysteine <=> ADP + (R)-4'-Phosphopantothenoyl-L-cysteine (R04391, EC 2.7.1.33). Catalysed by type III pantothenate kinase: coaX.

## Other genes on the map
  alsS (L103DPR2_00179): Acetolactate synthase

## Modules complete in this genome
  Valine/isoleucine biosynthesis, pyruvate => valine / 2-oxobutanoate => isoleucine (M00019)
  Coenzyme A biosynthesis, pantothenate => CoA (M00120)
